phaeogem Ectocarpus sp2 MALE: L-dopa and L-dopachrome biosynthesis
Organism: Ectocarpus
3 reactions and 1 gene.

1. L-Tyrosine,L-dopa:oxygen oxidoreductase
   L-tyrosine + dioxygen → dopaquinone + H2O  (cytosol)
   Genes: Ecto_sp2_M_contig150_3357_1

2. rxn02609
   dopaquinone + leucodopachrome → L-dopachrome + L-dopa  (cytosol)

3. rxn11972
   dopaquinone → H+ + leucodopachrome  (cytosol)